Reactions with no subsystem in Colwellia psychrerythraea (strain 34H / ATCC BAA-681) (part 4 of 6)
Subsystem of Path2Models BMID000000141798, a genome-scale metabolic model of Colwellia psychrerythraea (strain 34H / ATCC BAA-681). It holds 792 reactions and 585 genes.

- H2O + D-glyceraldehyde 3-phosphate + NAD(+) <=> 2 H(+) + NADH(2-) + 3-phospho-D-glycerate in the intracellular. MNXR22555_i (EC 1.2.1.3), encoded by MetaCyc_GI48_1451_MONOMER.
- H(+) + NADH(2-) + (5-hydroxyindol-3-yl)acetaldehyde <=> NAD(+) + 5-hydroxytryptophol in the intracellular. MNXR21032_i (EC 1.1.1.1), encoded by MetaCyc_GI48_817_MONOMER or MetaCyc_GI48_1431_MONOMER or MetaCyc_GI48_3111_MONOMER or MetaCyc_GI48_3853_MONOMER.
- DNA + NAD(+) + (deoxynucleotides)(m) <=> AMP + beta-nicotinamide D-ribonucleotide + (deoxynucleotides)(m) in the intracellular. MNXR61938_i (EC 6.5.1.2), encoded by MetaCyc_GI48_3466_MONOMER.
- diphosphate(3-) + AMP + deoxyribonucleotide <=> deoxyribonucleotide + ATP + (deoxynucleotides)(m) in the intracellular. MNXR61937_i (EC 6.5.1.1), encoded by MetaCyc_GI48_4405_MONOMER.
- H(+) + NADH(2-) + 3-methylbutanal <=> isoamylol + NAD(+) in the intracellular. 3-Methylbutanol:NAD(P) oxidoreductase (EC 1.1.1.1, 1.1.1.265), encoded by MetaCyc_GI48_817_MONOMER or MetaCyc_GI48_1431_MONOMER or MetaCyc_GI48_3111_MONOMER or MetaCyc_GI48_3853_MONOMER.
- phytol + NAD(+) <=> phytenal: C20H38O + NADH(2-) + H(+) in the intracellular. RXN66-478, encoded by MetaCyc_GI48_817_MONOMER or MetaCyc_GI48_1431_MONOMER or MetaCyc_GI48_3111_MONOMER or MetaCyc_GI48_3853_MONOMER.
- NADH(2-) + H2O <=> (6S)-6beta-hydroxy-1,4,5,6-tetrahydronicotinamide adenine dinucleotide in the intracellular. MNXR22348_i, no gene assigned.
- NADH(2-) + H2O <=> (6R)-6beta-hydroxy-1,4,5,6-tetrahydronicotinamide adenine dinucleotide in the intracellular. MNXR22349_i, no gene assigned.
- H(+) + NADH(2-) + 3-methoxy-4-hydroxyphenylglycolaldehyde <=> 3-methoxy-4-hydroxyphenylglycol + NAD(+) in the intracellular. MNXR21100_i (EC 1.1.1.1), encoded by MetaCyc_GI48_817_MONOMER or MetaCyc_GI48_1431_MONOMER or MetaCyc_GI48_3111_MONOMER or MetaCyc_GI48_3853_MONOMER.
- H(+) + NADH(2-) + ketone <=> a secondary alcohol + NAD(+) in the intracellular. Secondary_alcohol:NAD+ oxidoreductase (EC 1.1.1.1, 1.1.1.-), encoded by MetaCyc_GI48_817_MONOMER or MetaCyc_GI48_1431_MONOMER or MetaCyc_GI48_3111_MONOMER or MetaCyc_GI48_3853_MONOMER.
- 5 H(+) + NADH(2-) + L-glutamine residue <=> 4 H(+) + an ubiquinol + NAD(+) in the intracellular. MNXR62045_i (EC 1.6.5.3), encoded by MetaCyc_GI48_2057_MONOMER.
- 2 a reduced c-type cytochrome + L-glutamine residue <=> an ubiquinol + 2 ferricytochrome c in the intracellular. MNXR61449_i (EC 1.10.2.2), encoded by MetaCyc_GI48_4439_MONOMER or MetaCyc_GI48_4440_MONOMER or MetaCyc_GI48_4441_MONOMER.
- beta-D-glucose + L-glutamine residue <=> an ubiquinol + D-glucono-1,5-lactone in the intracellular. MNXR61961_i (EC 1.1.5.2), no gene assigned.
- succinate(2-) + L-glutamine residue <=> an ubiquinol + fumarate(2-) in the intracellular. MNXR64189_i (EC 1.3.5.1), encoded by MetaCyc_GI48_2215_MONOMER.
- nitrite + H2O + L-glutamine residue <=> an ubiquinol + nitrate in the intracellular. MNXR63940_i (EC 1.7.99.4), encoded by MetaCyc_GI48_1056_MONOMER or MetaCyc_GI48_1057_MONOMER or MetaCyc_GI48_4946_MONOMER.
- 4 H(+) + 2 H2O + 2 L-glutamine residue <=> 4 H(+) + 2 an ubiquinol + dioxygen in the intracellular. MNXR63906_i (EC 1.10.3.-), encoded by MetaCyc_GI48_1876_MONOMER or MetaCyc_GI48_1877_MONOMER.
- 5 H(+) + 2 H2O + 2 L-glutamine residue <=> 5 H(+) + 2 an ubiquinol + dioxygen in the intracellular. MNXR62587_i (EC 1.10.3.10, 1.10.3.11), encoded by MetaCyc_GI48_1876_MONOMER or MetaCyc_GI48_1877_MONOMER.
- H(+) + urate + H2O + dioxygen <=> 5-hydroxyisouric acid + hydrogen peroxide in the intracellular. MNXR26467_i (EC 1.7.3.3), no gene assigned.
- 2 H(+) + 2 superoxide <=> hydrogen peroxide + dioxygen in the intracellular. superoxide:superoxide oxidoreductase (EC 1.15.1.1), encoded by MetaCyc_GI48_3476_MONOMER.
- 2 Fe(2+) + 2 dioxygen <=> 2 Fe(3+) + 2 superoxide in the intracellular. MNXR22215_i, no gene assigned.
- H(+) + Fe(2+) + hydrogen peroxide <=> Fe(3+) + H2O + hydroxyl in the intracellular. MNXR62621_i, no gene assigned.
- H(+) + 8-oxo-dGTP <=> dGTP(3-) + hydroxyl in the intracellular. MNXR62372_i, no gene assigned.
- H(+) + 8-oxo-GTP <=> GTP + hydroxyl in the intracellular. MNXR62371_i, no gene assigned.
- H(+) + NADH(2-) + dioxygen + 3-oxocholest-4-en-26-ol <=> 3-oxocholest-4-en-26-al + 2 H2O + NAD(+) in the intracellular. MNXR62694_i (EC 1.1.1.-), no gene assigned.
- 4 H(+) + NADH(2-) + 3-oxocholest-4-en-26-oate <=> 3-oxocholest-4-en-26-al + H2O + NAD(+) in the intracellular. MNXR62693_i (EC 1.2.1.-), no gene assigned.
- 2 H(+) + NADH(2-) + FAD <=> H(+) + FADH2 + NAD(+) in the intracellular. FADH2:NAD+ oxidoreductase (EC 1.5.1.37, 1.5.1.45), no gene assigned.
- H(+) + NADH(2-) + 3-methylthiopropanal <=> 3-methylthiopropanol + NAD(+) in the intracellular. MNXR22914_i (EC 1.1.1.1), encoded by MetaCyc_GI48_817_MONOMER or MetaCyc_GI48_1431_MONOMER or MetaCyc_GI48_3111_MONOMER or MetaCyc_GI48_3853_MONOMER.
- H(+) + NADH(2-) + 17alpha-hydroxypregn-5-ene-3,20-dione <=> 17alpha-hydroxypregnenolone + NAD(+) in the intracellular. MNXR11285_i (EC 1.1.1.145), encoded by MetaCyc_GI48_2156_MONOMER.
- H(+) + NADH(2-) + a 3-oxo-δ5-steroid <=> a 3β-hydroxy-δ5-steroid + NAD(+) in the intracellular. MNXR19173_i (EC 1.1.1.145), encoded by MetaCyc_GI48_2156_MONOMER.
- H(+) + NADH(2-) + L-ribulose <=> NAD(+) + L-arabinitol in the intracellular. MNXR335_i (EC 1.1.1.13), encoded by MetaCyc_GI48_456_MONOMER or MetaCyc_GI48_4292_MONOMER.
- H(+) + NADH(2-) + pregn-5-ene-3,20-dione <=> pregnenolone + NAD(+) in the intracellular. MNXR24684_i (EC 1.1.1.145), encoded by MetaCyc_GI48_2156_MONOMER.
- H(+) + NADH(2-) + 3-oxo-24-ethyl-cholest-5-ene <=> sitosterol + NAD(+) in the intracellular. MNXR22367_i (EC 1.1.1.145), encoded by MetaCyc_GI48_2156_MONOMER.
- H(+) + NADH(2-) + cholest-5-en-3-one <=> cholesterol + NAD(+) in the intracellular. MNXR22309_i (EC 1.1.1.145), encoded by MetaCyc_GI48_2156_MONOMER.
- 5,6,7,8-tetrahydrobiopterin + NAD(+) <=> H(+) + NADH(2-) + 7,8-dihydrobiopterin in the intracellular. MNXR37719_i (EC 1.5.1.-), no gene assigned.
- 4a-hydroxytetrahydrobiopterin <=> H2O + 7,8-dihydrobiopterin in the intracellular. MNXR37718_i (EC 4.2.1.96), encoded by MetaCyc_GI48_3765_MONOMER.
- H(+) + NADH(2-) + 3-dehydrocholate <=> isocholate + NAD(+) in the intracellular. MNXR21503_i, encoded by MetaCyc_GI48_2156_MONOMER.
- H(+) + NADH(2-) + a trans-octadec-2-enoyl-[acp] <=> a stearoyl-[acp] + NAD(+) in the intracellular. MNXR23934_i (EC 1.3.1.9), no gene assigned.
- H2O + a stearoyl-[acp] <=> H(+) + stearate + holo-[acyl-carrier protein] in the intracellular. MNXR63775_i (EC 3.1.2.14), no gene assigned.
- a cis-delta17-C36:1-[acp] + a malonyl-[acp] <=> a cis-delta19-3-oxo-C38:1-[acp] + CO(2) + holo-[acyl-carrier protein] in the intracellular. MNXR64009_i (EC 2.3.1.41), encoded by MetaCyc_GI48_2153_MONOMER or MetaCyc_GI48_2299_MONOMER or MetaCyc_GI48_3807_MONOMER.
- a cis-delta11-3-oxo-C30:1-[acp] + CO(2) + holo-[acyl-carrier protein] <=> a cis-delta9-C28:1-[acp] + a malonyl-[acp] in the intracellular. MNXR64020_i (EC 2.3.1.41), encoded by MetaCyc_GI48_2153_MONOMER or MetaCyc_GI48_2299_MONOMER or MetaCyc_GI48_3807_MONOMER.
- a cis-delta5-C24:1-[acp] + a malonyl-[acp] <=> a cis-delta7-3-oxo-C26:1-[acp] + CO(2) + holo-[acyl-carrier protein] in the intracellular. MNXR64045_i (EC 2.3.1.41), encoded by MetaCyc_GI48_2153_MONOMER or MetaCyc_GI48_2299_MONOMER or MetaCyc_GI48_3807_MONOMER.
- CO(2) + a 3-oxo-palmitoyl-[acp] + holo-[acyl-carrier protein] <=> a myristoyl-[acp] + a malonyl-[acp] in the intracellular. MNXR37885_i (EC 2.3.1.41), no gene assigned.
- a cis-delta11-C30:1-[acp] + a malonyl-[acp] <=> a cis-delta13-3-oxo-C32:1-[acp] + CO(2) + holo-[acyl-carrier protein] in the intracellular. MNXR64034_i (EC 2.3.1.41), encoded by MetaCyc_GI48_2153_MONOMER or MetaCyc_GI48_2299_MONOMER or MetaCyc_GI48_3807_MONOMER.
- a cis-delta13-C32:1-[acp] + a malonyl-[acp] <=> a cis-delta15-3-oxo-C34:1-[acp] + CO(2) + holo-[acyl-carrier protein] in the intracellular. MNXR64047_i (EC 2.3.1.41), encoded by MetaCyc_GI48_2153_MONOMER or MetaCyc_GI48_2299_MONOMER or MetaCyc_GI48_3807_MONOMER.
- a cis-docos-3-enoyl-[acp] + a malonyl-[acp] <=> a cis-delta5-3-oxo-C24:1-[acp] + CO(2) + holo-[acyl-carrier protein] in the intracellular. MNXR64038_i (EC 2.3.1.41), encoded by MetaCyc_GI48_2153_MONOMER or MetaCyc_GI48_2299_MONOMER or MetaCyc_GI48_3807_MONOMER.
- CO(2) + a 3-oxoacyl-[acp] + holo-[acyl-carrier protein] <=> a malonyl-[acp] + acyl-[acyl-carrier protein] in the intracellular. MNXR61508_i (EC 2.3.1.41), encoded by MetaCyc_GI48_4790_MONOMER or MetaCyc_GI48_2153_MONOMER or MetaCyc_GI48_2299_MONOMER or MetaCyc_GI48_3807_MONOMER.
- CO(2) + an acetoacetyl-[acp] + holo-[acyl-carrier protein] <=> acetyl-[acyl-carrier protein] + a malonyl-[acp] in the intracellular. MNXR47463_i (EC 2.3.1.41), encoded by MetaCyc_GI48_1068_MONOMER or MetaCyc_GI48_4790_MONOMER.
- CoA + CO(2) + an acetoacetyl-[acp] <=> acetyl-CoA(4-) + a malonyl-[acp] in the intracellular. MNXR19386_i (EC 2.3.1.180), encoded by MetaCyc_GI48_1068_MONOMER or MetaCyc_GI48_4790_MONOMER.
- a 3-oxo-petroslinoyl-[acp] + CO(2) + holo-[acyl-carrier protein] <=> a Δ4-hexadecenoyl-[acp] + a malonyl-[acp] in the intracellular. MNXR37790_i, no gene assigned.
- 2 CO(2) + an acetoacetyl-[acp] + holo-[acyl-carrier protein] <=> 2 a malonyl-[acp] in the intracellular. MNXR37553_i (EC 2.3.1.-), encoded by MetaCyc_GI48_4790_MONOMER.
- CoA + β-ketovaleryl-CoA <=> acetyl-CoA(4-) + propanoyl-CoA in the intracellular. MNXR62625_i (EC 2.3.1.9), encoded by MetaCyc_GI48_1605_MONOMER or MetaCyc_GI48_2626_MONOMER.
- CoA + 2-methylacetoacetyl-CoA(4-) <=> acetyl-CoA(4-) + propanoyl-CoA in the intracellular. MNXR62028_i (EC 2.3.1.9), encoded by MetaCyc_GI48_1605_MONOMER or MetaCyc_GI48_2626_MONOMER.
- H2O + oxaloacetate + propanoyl-CoA <=> H(+) + CoA + (2S,3S)-2-methylcitrate(3-) in the intracellular. MNXR61478_i (EC 2.3.3.5), encoded by MetaCyc_GI48_2821_MONOMER.
- CoA + 3,24-dioxocholest-4-en-26-oyl-CoA <=> 3-oxochol-4-en-24-oyl-CoA + propanoyl-CoA in the intracellular. MNXR62672_i (EC 2.3.1.176), encoded by MetaCyc_GI48_392_MONOMER.
- H(+) + NADH(2-) + propanoyl-CoA <=> CoA + NAD(+) + propanal in the intracellular. MNXR62675_i (EC 1.2.1.-), no gene assigned.
- 2 H(+) + NADH(2-) + 3-oxo-24-ethyl-cholest-4-en-26-oate <=> 3-oxo-24-ethyl-26-al-cholest-4-ene + H2O + NAD(+) in the intracellular. MNXR22364_i (EC 1.2.1.-), no gene assigned.
- H(+) + NADH(2-) + 3-oxo-24-ethyl-26-al-cholest-4-ene <=> 3-oxo-24-ethyl-26-hydroxy-cholest-4-ene + NAD(+) in the intracellular. MNXR22365_i (EC 1.1.1.-), no gene assigned.
- H(+) + NADH(2-) + 3-oxo-24-ethyl-cholest-4-ene + dioxygen <=> 3-oxo-24-ethyl-26-hydroxy-cholest-4-ene + H2O + NAD(+) in the intracellular. MNXR22366_i (EC 1.14.13.-), no gene assigned.
- 2 H(+) + NADH(2-) + urate <=> 9H-xanthine + H2O + NAD(+) in the intracellular. MNXR26379_i (EC 1.17.1.4), encoded by MetaCyc_GI48_4866_MONOMER.
- H(+) + NADH(2-) + 3-oxodecanoyl-CoA <=> (S)-3-hydroxydecanoyl-CoA + NAD(+) in the intracellular. MNXR62610_i (EC 1.1.1.35), encoded by MetaCyc_GI48_2720_MONOMER or MetaCyc_GI48_393_MONOMER or MetaCyc_GI48_3156_MONOMER.
- CoA + (S)-3-methyl-2-oxovalerate + NAD(+) <=> NADH(2-) + CO(2) + 2-methylbutanoyl-CoA in the intracellular. (S)-3-methyl-2-oxopentanoate:NAD+ 2-oxidoreductase (CoA-methylbutanoylating) (EC 1.2.1.-, 1.2.1.25), encoded by MetaCyc_GI48_1583_MONOMER.
- H(+) + a palmitoyl-[acp] + malonyl-CoA <=> a 3-oxo-stearoyl-[acp] + CoA + CO(2) in the intracellular. MNXR63788_i (EC 2.3.1.41), encoded by MetaCyc_GI48_4790_MONOMER or MetaCyc_GI48_2153_MONOMER or MetaCyc_GI48_2299_MONOMER or MetaCyc_GI48_3807_MONOMER.
- H(+) + 3-methyl-2-oxobutanoate <=> CO(2) + isobutyraldehyde in the intracellular. MNXR22886_i (EC 4.1.1.72), no gene assigned.
- CoA + 3-methyl-2-oxobutanoate + NAD(+) <=> NADH(2-) + CO(2) + isobutyryl-CoA in the intracellular. 3-methyl-2-oxobutanoate:NAD+ oxidoreductase (CoA-mehtylpropanoylating) (EC 1.2.1.25), encoded by MetaCyc_GI48_1583_MONOMER.
- H(+) + H(+) + 3-ureido-isobutyrate + H2O <=> CO(2) + NH4(+) + (R)-3-aminoisobutyric acid zwitterion in the intracellular. MNXR55115_i (EC 3.5.1.6), no gene assigned.
- H2O + cystathionine <=> homocysteine zwitterion + NH4(+) + pyruvate in the intracellular. Cystathionine L-homocysteine-lyase (deaminating) (EC 4.4.1.8), encoded by CPS_2274.
- H2O + an electron-transfer-related quinone + a D-amino acid <=> NH4(+) + a 2-oxocarboxylate + an electron-transfer-related quinol in the intracellular. MNXR62325_i (EC 1.4.5.1), encoded by MetaCyc_GI48_1447_MONOMER.
- pyruvate + an electron-transfer-related quinol <=> an electron-transfer-related quinone + (R)-lactate in the intracellular. MNXR49244_i (EC 1.1.5.-), no gene assigned.
- NH4(+) + pyruvate + an electron-transfer-related quinol <=> D-alanine zwitterion + H2O + an electron-transfer-related quinone in the intracellular. MNXR49238_i (EC 1.4.5.-), no gene assigned.
- 4 H2O + 2 a peptidoglycan dimer (mycobacteria) <=> H(+) + a peptidoglycan with D,D cross-links (mycobacteria) + 4 D-alanine zwitterion + ω, mono-trans,octa-cis-decaprenyl diphosphate in the intracellular. MNXR21182_i, no gene assigned.
- H(+) + ω, mono-trans,octa-cis-decaprenyl diphosphate + a peptidoglycan dimer (mycobacteria) <=> 2 N-acetylglucosamine--N-acetylmuramyl-(pentapeptide) pyrophosphoryl-decaprenol in the intracellular. MNXR21372_i (EC 2.4.1.-), no gene assigned.
- 4 H2O + 2 a peptidoglycan dimer (mycobacteria) <=> H(+) + a peptidoglycan with L,D cross-links (mycobacteria) + 4 D-alanine zwitterion + ω, mono-trans,octa-cis-decaprenyl diphosphate in the intracellular. MNXR21181_i, no gene assigned.
- D-alanine zwitterion + UDP-N-acetylmuramoyl-L-alanyl-D-glutamyl-meso-2,6-diaminoheptanedioate-D-alanine(4-) <=> UDP-N-acetylmuramoyl-L-alanyl-D-glutamyl-6-carboxy-L-lysyl-D-alanyl-D-alanine + H2O in the intracellular. UDP-N-acetylmuramoyl-L-alanyl-D-glutamyl-6-carboxy-L-lysyl-D-alanyl-D-alanine carboxypeptidase (EC 3.4.17.8), encoded by MetaCyc_GI48_3180_MONOMER.
- D-alanine zwitterion + UDP-N-acetylmuramoyl-L-alanyl-γ-D-glutamyl-L-lysyl-D-alanine <=> UDP-N-acetylmuramoyl-L-alanyl-gamma-D-glutamyl-L-lysyl-D-alanyl-D-alanine(3-) + H2O in the intracellular. MNXR35070_i (EC 3.4.17.14), encoded by MetaCyc_GI48_3180_MONOMER.
- H(+) + UDP-N-acetylmuramoyl-L-alanyl-gamma-D-glutamyl-L-lysyl-D-alanyl-D-alanine(3-) + ADP + phosphate <=> ATP + D-alanyl-D-alanine + UDP-N-acetylmuramoyl-L-alanyl-D-gamma-glutamyl-L-lysine(3-) in the intracellular. MNXR26369_i (EC 6.3.2.10), encoded by MetaCyc_GI48_4470_MONOMER.
- UDP-N-acetylmuramoyl-L-alanyl-gamma-D-glutamyl-L-lysyl-D-alanyl-D-alanine(3-) + ditrans,octacis-undecaprenyl phosphate <=> undecaprenyldiphosphonato-N-acetylmuramoyl-L-alanyl-D-gamma-glutamyl-L-lysyl-D-alanyl-D-alanine + UMP(2-) in the intracellular. MNXR36198_i (EC 2.7.8.13), encoded by MetaCyc_GI48_4469_MONOMER.
- ditrans,octacis-undecaprenyl phosphate + UDP-N-acetylmuramoyl-L-alanyl-γ-D-glutamyl-L-lysyl-D-alanine <=> N-acetylmuramoyl-L-alanyl-γ-D-glutamyl-L-lysyl- D-alanyl-diphosphoundecaprenol + UMP(2-) in the intracellular. MNXR37391_i (EC 2.7.8.13), encoded by MetaCyc_GI48_4469_MONOMER.
- H(+) + a peptidoglycan with D,D cross-link (S. aureus) + 4 D-alanine zwitterion + Undecaprenyl diphosphate <=> 2 a peptidoglycan dimer (S. aureus) + 3 H2O in the intracellular. MNXR62278_i (EC 3.4.16.4), encoded by MetaCyc_GI48_3180_MONOMER or MetaCyc_GI48_1712_MONOMER.
- D-alanine zwitterion + a N-acetylglucosamine--N-acetylmuramyl-(tetrapeptide) pyrophosphoryl-undecaprenol <=> a lipid II + H2O in the intracellular. MNXR19851_i (EC 3.4.16.4), encoded by MetaCyc_GI48_3180_MONOMER or MetaCyc_GI48_1712_MONOMER.
- H(+) + a peptidoglycan with D,D cross-link (E. faecium) + 4 D-alanine zwitterion + Undecaprenyl diphosphate <=> 2 a peptidoglycan dimer (E. faeciums) + 3 H2O in the intracellular. MNXR62358_i (EC 3.4.16.4), encoded by MetaCyc_GI48_3180_MONOMER or MetaCyc_GI48_1712_MONOMER.
- a peptidoglycan dimer (meso-diaminopimelate containing) + 2 H2O <=> a peptidoglycan with D,D cross-links (meso-diaminopimelate containing) + 2 D-alanine zwitterion + Undecaprenyl diphosphate in the intracellular. MNXR62348_i (EC 3.4.16.4), encoded by MetaCyc_GI48_3180_MONOMER or MetaCyc_GI48_1712_MONOMER.
- undecaprenyldiphosphonato-N-acetyl-(N-acetylglucosaminyl)muramoyl-L-alanyl-gamma-D-glutamyl-L-lysyl-D-alanyl-D-alanine + peptidoglycan <=> peptidoglycan + Undecaprenyl diphosphate in the intracellular. MNXR61525_i (EC 2.4.1.129), encoded by MetaCyc_GI48_4472_MONOMER.
- H2O + peptidoglycan <=> N-acetylmuramate + a peptide in the intracellular. MNXR61806_i (EC 3.4.24.32, 3.5.1.28), encoded by MetaCyc_GI48_322_MONOMER or MetaCyc_GI48_4812_MONOMER.
- protein polypeptide chain <=> a peptide in the intracellular. MNXR61742_i (EC 3.4.11.15, 3.4.11.20, 3.4.11.21, 3.4.11.3, 3.4.11.6, 3.4.18.1, 3.4.21.-, 3.4.21.1, 3.4.21.10, 3.4.21.100, 3.4.21.102, 3.4.21.103, 3.4.21.106, 3.4.21.107, 3.4.21.108, 3.4.21.109, 3.4.21.112, 3.4.21.117, 3.4.21.118, 3.4.21.12, 3.4.21.19, 3.4.21.2, 3.4.21.20, 3.4.21.25, 3.4.21.26, 3.4.21.3, 3.4.21.34, 3.4.21.35, 3.4.21.36, 3.4.21.37, 3.4.21.39, 3.4.21.4, 3.4.21.48, 3.4.21.49, 3.4.21.50, 3.4.21.53, 3.4.21.57, 3.4.21.59, 3.4.21.61, 3.4.21.62, 3.4.21.63, 3.4.21.64, 3.4.21.65, 3.4.21.66, 3.4.21.67, 3.4.21.70, 3.4.21.71, 3.4.21.76, 3.4.21.78, 3.4.21.79, 3.4.21.80, 3.4.21.81, 3.4.21.82, 3.4.21.90, 3.4.21.91, 3.4.21.92, 3.4.21.93, 3.4.21.94, 3.4.21.96, 3.4.21.97, 3.4.21.99, 3.4.22.1, 3.4.22.10, 3.4.22.15, 3.4.22.16, 3.4.22.2, 3.4.22.25, 3.4.22.27, 3.4.22.3, 3.4.22.30, 3.4.22.31, 3.4.22.32, 3.4.22.33, 3.4.22.34, 3.4.22.35, 3.4.22.37, 3.4.22.38, 3.4.22.39, 3.4.22.41, 3.4.22.42, 3.4.22.43, 3.4.22.44, 3.4.22.46, 3.4.22.47, 3.4.22.48, 3.4.22.50, 3.4.22.51, 3.4.22.52, 3.4.22.6, 3.4.22.67, 3.4.22.7, 3.4.22.8, 3.4.23.1, 3.4.23.12, 3.4.23.16, 3.4.23.18, 3.4.23.19, 3.4.23.2, 3.4.23.20, 3.4.23.21, 3.4.23.22, 3.4.23.23, 3.4.23.24, 3.4.23.25, 3.4.23.26, 3.4.23.28, 3.4.23.29, 3.4.23.3, 3.4.23.30, 3.4.23.31, 3.4.23.32, 3.4.23.34, 3.4.23.40, 3.4.23.41, 3.4.23.42, 3.4.23.44, 3.4.23.47, 3.4.23.49, 3.4.23.5, 3.4.24.1, 3.4.24.11, 3.4.24.12, 3.4.24.15, 3.4.24.17, 3.4.24.18, 3.4.24.20, 3.4.24.21, 3.4.24.22, 3.4.24.23, 3.4.24.24, 3.4.24.25, 3.4.24.26, 3.4.24.27, 3.4.24.28, 3.4.24.29, 3.4.24.30, 3.4.24.31, 3.4.24.33, 3.4.24.34, 3.4.24.35, 3.4.24.36, 3.4.24.37, 3.4.24.38, 3.4.24.39, 3.4.24.40, 3.4.24.41, 3.4.24.42, 3.4.24.43, 3.4.24.44, 3.4.24.45, 3.4.24.46, 3.4.24.47, 3.4.24.48, 3.4.24.49, 3.4.24.50, 3.4.24.51, 3.4.24.52, 3.4.24.53, 3.4.24.54, 3.4.24.6, 3.4.24.60, 3.4.24.61, 3.4.24.62, 3.4.24.63, 3.4.24.65, 3.4.24.66, 3.4.24.67, 3.4.24.69, 3.4.24.72, 3.4.24.73, 3.4.24.74, 3.4.24.78, 3.4.24.81, 3.4.24.83, 3.4.24.85, 3.4.25.1, 5.3.4.1), encoded by MetaCyc_GI48_751_MONOMER or MetaCyc_GI48_2871_MONOMER or MetaCyc_GI48_2810_MONOMER or MetaCyc_GI48_482_MONOMER or MetaCyc_GI48_1835_MONOMER or MetaCyc_GI48_3334_MONOMER or MetaCyc_GI48_3909_MONOMER or MetaCyc_GI48_4347_MONOMER or MetaCyc_GI48_4348_MONOMER or MetaCyc_GI48_4395_MONOMER or MetaCyc_GI48_4628_MONOMER or MetaCyc_GI48_1193_MONOMER or MetaCyc_GI48_1809_MONOMER or MetaCyc_GI48_2776_MONOMER or MetaCyc_GI48_4556_MONOMER or MetaCyc_GI48_86_MONOMER or MetaCyc_GI48_3511_MONOMER or MetaCyc_GI48_4737_MONOMER or MetaCyc_GI48_4096_MONOMER or MetaCyc_GI48_4349_MONOMER or MetaCyc_GI48_4144_MONOMER or MetaCyc_GI48_3785_MONOMER or MetaCyc_GI48_1724_MONOMER or MetaCyc_GI48_3783_MONOMER.
- L-proline + a peptide <=> a L-prolyl peptide + H2O in the intracellular. MNXR61747_i (EC 3.4.11.5), encoded by MetaCyc_GI48_863_MONOMER or MetaCyc_GI48_3964_MONOMER.
- H2O + protein polypeptide chain <=> an L-amino acid + a peptide in the intracellular. MNXR61741_i (EC 3.4.11.-, 3.4.11.13, 3.4.11.22, 3.4.11.23), encoded by MetaCyc_GI48_411_MONOMER.
- H2O + a peptide <=> an L-amino acid + a peptide in the intracellular. MNXR61739_i (EC 3.4.11.1, 3.4.11.14, 3.4.11.16, 3.4.11.9, 3.4.16.5, 3.4.17.1, 3.4.17.18, 3.4.17.19), encoded by MetaCyc_GI48_1454_MONOMER or MetaCyc_GI48_1271_MONOMER or MetaCyc_GI48_411_MONOMER or MetaCyc_GI48_4957_MONOMER or MetaCyc_GI48_740_MONOMER.
- 5-L-glutamyl amino acid + a peptide <=> a (5-L-glutamyl)-L-peptide + an L-amino acid in the intracellular. MNXR61958_i (EC 2.3.2.2), encoded by MetaCyc_GI48_2150_MONOMER or MetaCyc_GI48_4932_MONOMER.
- aspartate(1-) + an L-amino acid <=> β-aspartyl dipeptide + H2O in the intracellular. MNXR37938_i (EC 3.4.19.-), encoded by MetaCyc_GI48_1869_MONOMER.
- L-proline + an L-amino acid <=> a dipeptide with proline at carboxy terminal + H2O in the intracellular. MNXR36926_i (EC 3.4.13.9), encoded by MetaCyc_GI48_268_MONOMER or MetaCyc_GI48_1348_MONOMER or MetaCyc_GI48_13_MONOMER or MetaCyc_GI48_2074_MONOMER.
- oligopeptide <=> a peptide in the intracellular. MNXR61783_i (EC 3.4.21.83, 3.4.24.16, 3.4.24.70), encoded by MetaCyc_GI48_1193_MONOMER or MetaCyc_GI48_1809_MONOMER or MetaCyc_GI48_2776_MONOMER or MetaCyc_GI48_4556_MONOMER or MetaCyc_GI48_3026_MONOMER or MetaCyc_GI48_4645_MONOMER or MetaCyc_GI48_4987_MONOMER.
- H2O + protein polypeptide chain <=> a peptide in the intracellular. MNXR61807_i (EC 3.4.24.-, 3.4.24.55, 3.4.24.76, 3.4.24.77), encoded by MetaCyc_GI48_1193_MONOMER or MetaCyc_GI48_1809_MONOMER or MetaCyc_GI48_2776_MONOMER or MetaCyc_GI48_4556_MONOMER.
- H2O + a protein with N-terminal methionine <=> L-methionine zwitterion + a peptide in the intracellular. MNXR61744_i (EC 3.4.11.18), encoded by MetaCyc_GI48_1550_MONOMER.
- thioredoxin + a protein-L-methionine-(R)-S-oxide <=> thioredoxin disulfide + H2O + L-methionine zwitterion in the intracellular. MNXR61474_i (EC 1.8.4.12), encoded by MetaCyc_GI48_2342_MONOMER or MetaCyc_GI48_3068_MONOMER.
- H(+) + acetate + L-methionine zwitterion <=> methanethiol + O-acetyl-L-homoserine zwitterion in the intracellular. O-acetyl-L-homoserine:methanethiol 3-amino-3-carboxypropyltransferase (EC 2.5.1.49, 4.2.99.10), encoded by MetaCyc_GI48_2546_MONOMER.
- 1-methylthio-xylulose 5-phosphate: C6H11O7PS + 2 H(+) <=> 1-deoxy-D-xylulose 5-phosphate(2-) + methanethiol in the intracellular. RXN-14007, no gene assigned.
- thioredoxin + L-methionine (R)-S-oxide zwitterion <=> thioredoxin disulfide + H2O + L-methionine zwitterion in the intracellular. L-methionine:thioredoxin-disulfide S-oxidoreductase [L-methionine (R)-S-oxide-forming] (EC 1.8.4.14), encoded by MetaCyc_GI48_2342_MONOMER.
- thioredoxin + a protein-L-methionine-(S)-S-oxide <=> thioredoxin disulfide + H2O + L-methionine zwitterion in the intracellular. MNXR63596_i (EC 1.8.4.11), encoded by MetaCyc_GI48_3068_MONOMER or MetaCyc_GI48_2638_MONOMER or MetaCyc_GI48_3069_MONOMER or MetaCyc_GI48_3070_MONOMER or MetaCyc_GI48_3367_MONOMER or MetaCyc_GI48_4818_MONOMER.
- H(+) + thioredoxin + trioxidosulfanidosulfate(1-) + O-acetyl-L-serine zwitterion <=> thioredoxin disulfide + acetate + L-cysteine zwitterion + HSO(3)(-) in the intracellular. O3-acetyl-L-serine:thiosulfate 2-amino-2-carboxyethyltransferase (reducing, L-cysteine-forming) (EC 2.5.1.47, 2.5.1.49, 4.2.99.8), encoded by CPS_2251 or CPS_2546.
- citrate <=> acetate + oxaloacetate in the intracellular. citrate oxaloacetate-lyase (forming acetate from the pro-S carboxymethyl group of citrate) (EC 4.1.3.6), encoded by CPS_2214.
- 2 H(+) + acetate + L-selenocysteine zwitterion <=> H(+) + O-acetyl-L-serine zwitterion + hydrogen selenide in the intracellular. O3-Acetyl-L-serine acetate-lyase (adding hydrogen sulfide) (EC 2.5.1.47), encoded by MetaCyc_GI48_2546_MONOMER or MetaCyc_GI48_2251_MONOMER.
- oxaloacetate + phosphate <=> bicarbonate + phosphoenolpyruvate in the intracellular. MNXR6776_i (EC 4.1.1.31), no gene assigned.
- H(+) + ADP + phosphate + 3-methylglutaconyl-CoA <=> ATP + bicarbonate + 3-methylcrotonyl-CoA in the intracellular. MNXR62030_i (EC 6.4.1.4), encoded by MetaCyc_GI48_1600_MONOMER or MetaCyc_GI48_1602_MONOMER.
- 2 H(+) + carbamoyl phosphate(2-) + 2 ADP + phosphate <=> NH4(+) + 2 ATP + bicarbonate in the intracellular. R07641 (EC 6.3.4.16, 6.3.5.5), encoded by MetaCyc_GI48_3458_MONOMER or MetaCyc_GI48_3459_MONOMER.
- H(+) + a carboxylated-biotinylated [BCCP dimer] + ADP + phosphate <=> ATP + bicarbonate + a biotinylated [BCCP dimer] in the intracellular. MNXR20175_i (EC 6.3.4.14), no gene assigned.
- H(+) + ADP + phosphate + malonyl-CoA <=> acetyl-CoA(4-) + ATP + bicarbonate in the intracellular. MNXR61852_i (EC 6.4.1.2), encoded by MetaCyc_GI48_947_MONOMER or MetaCyc_GI48_946_MONOMER or MetaCyc_GI48_1571_MONOMER or MetaCyc_GI48_3802_MONOMER.
- H(+) + 3-oxo-24-(isopropanoyl)-cholest-4,24-dien-26-oyl-CoA + ADP + phosphate <=> 3-oxo-24-ethyl-cholest-4,24-dien-26-oyl-CoA + ATP + bicarbonate in the intracellular. MNXR22361_i (EC 6.4.1.-), no gene assigned.
- 3-oxo-24-ethyl-cholest-4,24-dien-26-oyl-CoA + AH2 <=> 3-oxo-24-ethyl-cholest-4-en-26-oyl-CoA + an oxidized electron acceptor in the intracellular. MNXR62687_i (EC 1.3.99.-), no gene assigned.
- 2 H(+) + 3-oxo-24-ethyl-cholest-4-en-26-oate + CoA + ATP <=> 3-oxo-24-ethyl-cholest-4-en-26-oyl-CoA + diphosphate(3-) + AMP in the intracellular. MNXR22363_i (EC 6.2.1.-), no gene assigned.
- 4-hydroxybenzoate + all-trans-Heptaprenyl diphosphate <=> diphosphate(3-) + 3-heptaprenyl-4-hydroxybenzoate in the intracellular. MNXR63715_i (EC 2.5.1.39), encoded by MetaCyc_GI48_126_MONOMER.
- H(+) + diphosphate(3-) + 3-decaprenyl-4-hydroxybenzoate <=> 4-hydroxybenzoate + all-trans-decaprenyl diphosphate in the intracellular. MNXR56197_i (EC 2.5.1.39), encoded by MetaCyc_GI48_126_MONOMER.
- 4-hydroxybenzoate + a polyisoprenyl diphosphate <=> diphosphate(3-) + a 4-hydroxy-3-polyprenylbenzoate in the intracellular. MNXR21421_i (EC 2.5.1.39), encoded by MetaCyc_GI48_126_MONOMER.
- a 2-methyl branched 2,3,4-saturated fatty acid: + CoA + ATP <=> a 2-methyl branched 2,3,4-saturated fatty acyl-CoA: + diphosphate(3-) + AMP in the intracellular. RXN66-483, encoded by MetaCyc_GI48_1189_MONOMER or MetaCyc_GI48_3427_MONOMER.
- ATP + a tRNA precursor + 2 CTP(3-) <=> 3 diphosphate(3-) + a tRNA containing a 3' CCA end in the intracellular. MNXR24844_i (EC 2.7.7.72), encoded by MetaCyc_GI48_4216_MONOMER.
- diphosphate(3-) + AMP + linoleoyl-CoA(4-) <=> CoA + linoleate + ATP in the intracellular. MNXR2015_i (EC 6.2.1.3), encoded by MetaCyc_GI48_1189_MONOMER or MetaCyc_GI48_3427_MONOMER.
- diphosphate(3-) + AMP + a (R)-2-hydroxy straight chain 2,3,4-saturated fatty acyl CoA <=> CoA + ATP + a (R)-2-hydroxy straight chain 2,3,4-saturated fatty acid in the intracellular. MNXR64146_i (EC 6.2.1.-), no gene assigned.
- diphosphate(3-) + AMP + a 3-methyl-branched 2,3,4-saturated fatty acyl-CoA <=> CoA + ATP + a 3-methyl-branched 2,3,4-saturated fatty acid in the intracellular. MNXR64141_i (EC 6.2.1.-), encoded by MetaCyc_GI48_1189_MONOMER or MetaCyc_GI48_3427_MONOMER.
- diphosphate(3-) + AMP + acyl-CoA <=> CoA + ATP + oleate in the intracellular. MNXR22988_i (EC 6.2.1.3), encoded by MetaCyc_GI48_1189_MONOMER or MetaCyc_GI48_3427_MONOMER.
- H2O + an all-trans-retinyl ester <=> oleate + all-trans-retinol in the intracellular. MNXR22237_i (EC 3.1.1.1), encoded by MetaCyc_GI48_4279_MONOMER.
- diphosphate(3-) + AMP + oleoyl-CoA(4-) <=> CoA + ATP + oleate in the intracellular. MNXR2010_i (EC 6.2.1.3), encoded by MetaCyc_GI48_1189_MONOMER or MetaCyc_GI48_3427_MONOMER.
- diphosphate(3-) + AMP + 3-[(3aS,4S,7aS)-7a-methyl-1,5-dioxo-octahydro-1H-inden-4-yl]propanoyl-CoA <=> CoA + ATP + 9,17-dioxo-1,2,3,4,10,19-hexanorandrostan-5-oate in the intracellular. MNXR22341_i (EC 6.2.1.3), encoded by MetaCyc_GI48_1189_MONOMER or MetaCyc_GI48_3427_MONOMER.
- 2 diphosphate(3-) + c-di-GMP(2-) <=> 2 GTP in the intracellular. GTP:GTP guanylyltransferase (EC 2.7.7.65), encoded by MetaCyc_GI48_4174_MONOMER.